Taurine and hypotaurine metabolism in Gardnerella vaginalis
Subsystem of 2702.167 (emmamglass/bacterialvaginosis_interactions), a genome-scale metabolic model of Gardnerella vaginalis. It holds 3 reactions and 2 genes.
The model file names no subsystems; reactions are grouped by the subsystem or pathway that their identifiers have in BiGG, VMH, KEGG or MetaCyc, so a group may be only a fragment of its pathway.
Gene identifiers with a prefix, such as gvh:HMPREF9231_0975, appear to be sequence matches in KEGG and can belong to other species.

reaction | equation | compartment | EC | gene rule | PMID
rxn34298_c: Acetyl-Coa:Phosphate Acetyltransferase | Phosphate + Acetyl-CoA <-> Acetylphosphate + CoA | cytosol | 2.3.1.8 | gvh:HMPREF9231_0975 | -
rxn34299_c: Acetate Kinase (Ec:2.7.2.1) | Acetate + ATP <-> ADP + Acetylphosphate | cytosol | 2.7.2.1, 2.7.2.15 | gvh:HMPREF9231_0976 | -
rxn01785_c: Cysteamine:oxygen oxidoreductase | Cysteamine + O2 <-> H+ + Hypotaurine | cytosol | 1.13.11.19 | - | -